Dioxin degradation - Rhodococcus sp. P1Y
KEGG pathway rhop00621
Organism: Rhodococcus sp. P1Y (Prokaryotes > Bacteria > Actinomycetota > Rhodococcus)
Projected from a reference pathway through KEGG orthologs, so not all of it need apply to this organism.
Class: Metabolism > Xenobiotics biodegradation and metabolism

[Reactions]
2-Hydroxy-2,4-pentadienoate => 4-Hydroxy-2-oxopentanoate. 2-Hydroxy-2,4-pentadienoate + H2O <=> 4-Hydroxy-2-oxopentanoate (R02601, EC 4.2.1.80). Catalysed by 2-keto-4-pentenoate hydratase: D8W71_01710.
4-Hydroxy-2-oxopentanoate => Pyruvate + Acetaldehyde. Acetaldehyde + Pyruvate <=> 4-Hydroxy-2-oxopentanoate (R00750, EC 4.1.3.39). Catalysed by 4-hydroxy 2-oxovalerate aldolase: dmpG (D8W71_01700).
Acetaldehyde => Acetyl-CoA. Acetaldehyde + CoA + NAD+ <=> Acetyl-CoA + NADH + H+ (R00228, EC 1.2.1.10). Catalysed by acetaldehyde dehydrogenase: D8W71_01705.
